UTI89 (PaulineGHG/aucomana): pyruvate fermentation to acetoin III
Organism: an organism or community that the file does not name
3 reactions and 1 gene.

reaction | equation | compartment | EC | gene rule | PMID
RXN-6161: Pyruvate carboxy-lyase | H+ + pyruvate -> acetaldehyde + CO2 | cytosol | - | UTI89_C0874 | -
RXN0-2022: pyruvate decarboxylase (acetoin-forming) | pyruvate + acetaldehyde + H+ -> acetoin + CO2 | cytosol | - | UTI89_C0874 | -
RXN3O-470: Acetaldehyde condensation | 2 acetaldehyde -> acetoin | cytosol | - | UTI89_C0874 | -